Amino acid metabolism: Valine, Leucine and Isoleucine biosynthesis in an organism or community that the file does not name
Subsystem of SRR9205753.asm1 (Gibbons-Lab/2021_microbiome_course_data), a genome-scale metabolic model of an organism or community that the file does not name. It holds 3 reactions and 3 genes.
The model file names no subsystems; reactions are grouped by the subsystem or pathway that their identifiers have in BiGG, VMH, KEGG or MetaCyc, so a group may be only a fragment of its pathway.

- 2-(alpha-Hydroxyethyl)thiamine diphosphate + Pyruvate → (S)-2-Acetolactate + Thiamine diphosphate in the cytosol. Acetolactate synthase (step 2), encoded by k141_42_32 or k141_54_143.
- (S)-2-Aceto-2-hydroxybutanoate → (R)-3-Hydroxy-3-methyl-2-oxopentanoate in the cytosol. Ketol-acid reductoisomerase, encoded by k141_54_140.
- (R)-3-Hydroxy-3-methyl-2-oxopentanoate + H+ + NADPH → (R)-2,3-Dihydroxy-3-methylpentanoate + NADP+ in the cytosol. Ketol-acid reductoisomerase, (R)-2,3-Dihydroxy-3-methylpentanoate forming, encoded by k141_54_140.